76123.5 (emmamglass/ProbioticsAndWomensHealth): Methane metabolism
Organism: Hoylesella enoeca
3 reactions and 4 genes.
The model file names no subsystems; reactions are grouped by the subsystem or pathway that their identifiers have in BiGG, VMH, KEGG or MetaCyc, so a group may be only a fragment of its pathway.
The model names genes by KEGG entries, such as peo:AS203_00030. These are probably homologs, not this organism's own genes.

1. Fructose-Bisphosphate Aldolase, Putative, EC 4.1.2.13
   Glycerone-phosphate + Glyceraldehyde3-phosphate ⇌ D-fructose-1,6-bisphosphate  (cytosol)
   Genes: peo:AS203_00030 or peo:AS203_01630

2. Phosphofructokinase, EC 2.7.1.11
   ATP + D-fructose-6-phosphate ⇌ ADP + H+ + D-fructose-1,6-bisphosphate  (cytosol)
   Genes: peo:AS203_05040

3. 5,10-methylenetetrahydromethanopterin:glycine hydroxymethyltransferase, EC 2.1.2.-, 2.1.2.1
   H4MPT + L-Serine ⇌ 5,10-Methylenetetrahydromethanopterin + H2O + Glycine  (cytosol)
   Genes: peo:AS203_06780

Genes: peo:AS203_00030, peo:AS203_01630, peo:AS203_06780, peo:AS203_05040